# Cardiolipin Biosynthesis CL(15:0/16:0/a-21:0/a-21:0) (SMP0204813)

Organism: Homo sapiens
Category: Metabolite Pathway / Metabolic

## Reactions among these elements
1. Dihydroxyacetone phosphate + NADH => Glycerol 3-phosphate + NAD; enzyme: Glycerol-3-phosphate dehydrogenase [NAD(+)], cytoplasmic (GPD1)
2. CDP-DG(15:0/16:0) + Glycerol 3-phosphate => PGP(15:0/16:0) + Cytidine monophosphate; enzyme: CDP-diacylglycerol--glycerol-3-phosphate 3-phosphatidyltransferase, mitochondrial
3. Pentadecanoyl-CoA + Glycerol 3-phosphate => Coenzyme A + LysoPA(15:0/0:0); enzyme: Glycerol-3-phosphate acyltransferase (GPAM), glycerol-3-phosphate acyltransferase

## Proteins
Glycerol-3-phosphate dehydrogenase [NAD(+)], cytoplasmic (GPD1, P21695); 1-Acyl-sn-glycerol-3-phosphate acyltransferase epsilon (AGPAT5, Q9NUQ2); Phosphatidate cytidylyltransferase 2 (CDS2, O95674); CDP-diacylglycerol--glycerol-3-phosphate 3-phosphatidyltransferase, mitochondrial (PGS1, Q32NB8); Phosphatidylglycerophosphatase and protein-tyrosine phosphatase 1 (PTPMT1, Q8WUK0); Cardiolipin synthase (CRLS1, Q9UJA2); Glycerol-3-phosphate acyltransferase

## Genes in the diagram
GPAM

## Metabolites
CDP-DG(15:0/16:0); CDP-DG(a-21:0/a-21:0); Coenzyme A; Cytidine monophosphate; Cytidine triphosphate; Dihydroxyacetone phosphate; Glycerol 3-phosphate; Hydrogen Ion; LysoPA(15:0/0:0); NAD; NADH; PA(15:0/16:0); Pentadecanoyl-CoA; PG(16:0/16:0); PGP(15:0/16:0); Phosphate; Pyrophosphate; Water

## Description
Cardiolipin (CL) is an important component of the inner mitochondrial membrane where it constitutes about 20% of the total lipid composition. It is essential for the optimal function of numerous enzymes that are involved in mitochondrial energy metabolism (Wikipedia). Cardiolipin biosynthesis occurs mainly in the mitochondria, but there also exists an alternative synthesis route for CDP-diacylglycerol that takes place in the endoplasmic reticulum. This second route may supplement this pathway. All membrane-localized enzymes are coloured dark green in the image. First, dihydroxyacetone phosphate (or glycerone phosphate) from glycolysis is used by the cytosolic enzyme glycerol-3-phosphate dehydrogenase [NAD(+)] to synthesize sn-glycerol 3-phosphate. Second, the mitochondrial outer membrane enzyme glycerol-3-phosphate acyltransferase esterifies an acyl-group to the sn-1 position of sn-glycerol 3-phosphate to form 1-acyl-sn-glycerol 3-phosphate (lysophosphatidic acid or LPA). Third, the enzyme 1-acyl-sn-glycerol-3-phosphate acyltransferase converts LPA into phosphatidic acid (PA or 1,2-diacyl-sn-glycerol 3-phosphate) by esterifying an acyl-group to the sn-2 position of the glycerol backbone. PA is then transferred to the inner mitochondrial membrane to continue cardiolipin synthesis. Fourth, magnesium-dependent phosphatidate cytidylyltransferase catalyzes the conversion of PA into CDP-diacylglycerol. Fifth, CDP-diacylglycerol--glycerol-3-phosphate 3-phosphatidyltransferase synthesizes phosphatidylglycerophosphate (PGP). Sixth, phosphatidylglycerophosphatase and protein-tyrosine phosphatase dephosphorylates PGP to form phosphatidylglycerol (PG). Last, cardiolipin synthase catalyzes the synthesis of cardiolipin by transferring a phosphatidyl group from a second CDP-diacylglycerol to PG. It requires a divalent metal cation cofactor.

## References
PMID 16678169, PMID 21173190, PMID 22409430, PMID 16460752, PMID 24549054, PMID 7772607, PMID 14702039, PMID 17974005